One subsystem of Saha2011- Genome-scale metabolic network of Zea mays (iRS1563) (LucianaMartins26/DielModels), a genome-scale metabolic model of Zea mays: 48 reactions and 55 genes.
The model file names no subsystems; reactions are grouped by the subsystem or pathway that their identifiers have in BiGG, VMH, KEGG or MetaCyc, so a group may be only a fragment of its pathway.

1. butanoyl-CoA:acetyl-CoA C-butanoyltransferase
   Acetyl-CoA Day + Butanoyl-CoA Day <-> CoA Day + 3-Oxohexanoyl-CoA Day  (peroxisome Day)

2. Octanoyl-CoA:acetyl-CoA C-acyltransferase
   Acetyl-CoA Day + Octanoyl-CoA Day <-> CoA Day + 3-Oxodecanoyl-CoA Day  (peroxisome Day)
   Genes: LOC100136826 or LOC100136826

3. Lauroyl-CoA:acetyl-CoA C-acyltransferase
   Acetyl-CoA Day + Lauroyl-CoA Day <-> CoA Day + 3-Oxotetradecanoyl-CoA Day  (peroxisome Day)
   Genes: LOC103647427

4. Decanoyl-CoA:acetyl-CoA C-acyltransferase
   Acetyl-CoA Day + Decanoyl-CoA Day <-> CoA Day + 3-Oxododecanoyl-CoA Day  (peroxisome Day)
   Genes: LOC103635598

5. Hexanoyl-CoA:acetyl-CoA C-acyltransferase
   Acetyl-CoA Day + Hexanoyl-CoA Day <-> CoA Day + 3-Oxooctanoyl-CoA Day  (peroxisome Day)
   Genes: (LOC100281255 and LOC103626932) or LOC100281255 or LOC100191754 or LOC100191754 or LOC100191754

6. (S)-hydroxyoctanoyl-CoA:NAD+ oxidoreductase
   NAD+ Day + (S)-Hydroxyoctanoyl-CoA Day <-> NADH Day + H+ Day + 3-Oxooctanoyl-CoA Day  (peroxisome Day)
   Genes: (LOC100274307 and LOC100283944) or LOC100382272 or LOC103653944 or LOC100382272 or LOC100382272 or LOC100191850

7. (S)-3-Hydroxyhexadecanoyl-CoA:NAD+ oxidoreductase
   NAD+ Day + (S)-3-Hydroxyhexadecanoyl-CoA Day <-> NADH Day + H+ Day + 3-Oxopalmitoyl-CoA Day  (peroxisome Day)
   Genes: LOC100279930 and LOC100280324 and LOC100216648 and GRMZM2G302259

8. (S)-3-Hydroxytetradecanoyl-CoA:NAD+ oxidoreductase
   NAD+ Day + (S)-3-Hydroxytetradecanoyl-CoA Day <-> NADH Day + H+ Day + 3-Oxotetradecanoyl-CoA Day  (peroxisome Day)
   Genes: (AC195340.3_FG002 and LOC100282384 and AC195340.3_FG002 and LOC100279865 and LOC103636591 and LOC100282384 and LOC100191453 and LOC100281028) or (LOC100191555 and LOC100191555 and GRMZM2G051613 and LOC100191555 and LOC100191555 and GRMZM2G051613) or (LOC100283425 and GRMZM2G030510 and GRMZM2G450705 and GRMZM2G469489 and GRMZM2G405584 and GRMZM2G335564 and GRMZM2G444541 and GRMZM2G405584 and GRMZM2G442129 and GRMZM2G442129 and GRMZM2G407924 and GRMZM2G407924 and GRMZM2G030510 and GRMZM2G405584) or (GRMZM2G141605 and LOC100282690) or LOC100282224 or (LOC103634509 and LOC100282004) or (LOC100194239 and LOC100272681 and LOC100282004 and LOC100194239) or (LOC100272681 and GRMZM2G070685 and GRMZM2G448142 and LOC100283425 and GRMZM2G444541) or LOC100191453 or LOC100282224 or LOC103629626

9. (S)-3-hydroxydodecanoyl-CoA:NAD+ oxidoreductase
   NAD+ Day + (S)-3-Hydroxydodecanoyl-CoA Day <-> NADH Day + H+ Day + 3-Oxododecanoyl-CoA Day  (peroxisome Day)
   Genes: (LOC100382182 and LOC100280449) or LOC100193340 or LOC100382182

10. (S)-hydroxydecanoyl-CoA:NAD+ oxidoreductase
   NAD+ Day + (S)-Hydroxydecanoyl-CoA Day <-> NADH Day + H+ Day + 3-Oxodecanoyl-CoA Day  (peroxisome Day)
   Genes: LOC542463 or LOC542463

11. (S)-hydroxyhexanoyl-CoA:NAD+ oxidoreductase
   NAD+ Day + (S)-Hydroxyhexanoyl-CoA Day <-> NADH Day + H+ Day + 3-Oxohexanoyl-CoA Day  (peroxisome Day)
   Genes: LOC100283462

12. (S)-3-Hydroxydodecanoyl-CoA hydro-lyase
   (S)-3-Hydroxydodecanoyl-CoA Day -> H2O Day + 2-trans-Dodecenoyl-CoA Day  (cytoplasm Day)
   Genes: LOC100283131

13. trans-Dodec-2-enoyl-CoA reductase
   NADPH Day + H+ Day + 2-trans-Dodecenoyl-CoA Day -> NADP+ Day + Dodecanoyl-CoA Day  (cytoplasm Day)
   Genes: NP_001183313

14. (S)-3-Hydroxyhexadecanoyl-CoA hydro-lyase
   (S)-3-Hydroxyhexadecanoyl-CoA Day -> H2O Day + trans-Hexadec-2-enoyl-CoA Day  (cytoplasm Day)
   Genes: LOC732776

15. hexadecanoyl-CoA:NADP+ trans-2-oxidoreductase; trans-Hexadec-2-enoyl-CoA reductase
   NADPH Day + H+ Day + trans-Hexadec-2-enoyl-CoA Day -> NADP+ Day + Palmitoyl-CoA Day  (cytoplasm Day)
   Genes: AC205536.3_FG003

16. (S)-3-Hydroxytetradecanoyl-CoA hydro-lyase
   (S)-3-Hydroxytetradecanoyl-CoA Day -> H2O Day + trans-Tetradec-2-enoyl-CoA Day  (cytoplasm Day)

17. trans-Tetradec-2-enoyl-CoA reductase
   NADPH Day + H+ Day + trans-Tetradec-2-enoyl-CoA Day -> NADP+ Day + Tetradecanoyl-CoA Day  (cytoplasm Day)
   Genes: NP_001183313

18. myristoyl-CoA:acetylCoA C-myristoyltransferase
   Acetyl-CoA Day + Tetradecanoyl-CoA Day -> CoA Day + 3-Oxopalmitoyl-CoA Day  (cytoplasm Day)
   Genes: LOC100192102

19. (S)-Hydroxydecanoyl-CoA hydro-lyase
   (S)-Hydroxydecanoyl-CoA Day -> H2O Day + trans-Dec-2-enoyl-CoA Day  (cytoplasm Day)
   Genes: LOC100037830

20. trans-Dec-2-enoyl-CoA reductase
   NADPH Day + H+ Day + trans-Dec-2-enoyl-CoA Day -> NADP+ Day + Decanoyl-CoA Day  (cytoplasm Day)
   Genes: NP_001183313

21. (S)-Hydroxyoctanoyl-CoA hydro-lyase
   (S)-Hydroxyoctanoyl-CoA Day -> H2O Day + trans-Oct-2-enoyl-CoA Day  (cytoplasm Day)
   Genes: LOC100283852

22. trans-Oct-2-enoyl-CoA reductase
   NADPH Day + H+ Day + trans-Oct-2-enoyl-CoA Day -> NADP+ Day + Octanoyl-CoA Day  (cytoplasm Day)
   Genes: NP_001183313

23. (S)-Hydroxyhexanoyl-CoA hydro-lyase
   (S)-Hydroxyhexanoyl-CoA Day -> H2O Day + trans-Hex-2-enoyl-CoA Day  (cytoplasm Day)
   Genes: GRMZM2G036634

24. trans-Hex-2-enoyl-CoA reductase
   NADPH Day + H+ Day + trans-Hex-2-enoyl-CoA Day -> NADP+ Day + Hexanoyl-CoA Day  (cytoplasm Day)
   Genes: NP_001183313

25. butanoyl-CoA:acetyl-CoA C-butanoyltransferase
   Acetyl-CoA Night + Butanoyl-CoA Night <-> 3-Oxohexanoyl-CoA Night + CoA Night  (peroxisome Night)

26. Octanoyl-CoA:acetyl-CoA C-acyltransferase
   Acetyl-CoA Night + Octanoyl-CoA Night <-> 3-Oxodecanoyl-CoA Night + CoA Night  (peroxisome Night)

27. Lauroyl-CoA:acetyl-CoA C-acyltransferase
   Acetyl-CoA Night + Lauroyl-CoA Night <-> 3-Oxotetradecanoyl-CoA Night + CoA Night  (peroxisome Night)

28. Decanoyl-CoA:acetyl-CoA C-acyltransferase
   Decanoyl-CoA Night + Acetyl-CoA Night <-> CoA Night + 3-Oxododecanoyl-CoA Night  (peroxisome Night)

29. Hexanoyl-CoA:acetyl-CoA C-acyltransferase
   Hexanoyl-CoA Night + Acetyl-CoA Night <-> CoA Night + 3-Oxooctanoyl-CoA Night  (peroxisome Night)

30. (S)-hydroxyoctanoyl-CoA:NAD+ oxidoreductase
   (S)-Hydroxyoctanoyl-CoA Night + NAD+ Night <-> 3-Oxooctanoyl-CoA Night + NADH Night + H+ Night  (peroxisome Night)

31. (S)-3-Hydroxyhexadecanoyl-CoA:NAD+ oxidoreductase
   (S)-3-Hydroxyhexadecanoyl-CoA Night + NAD+ Night <-> 3-Oxopalmitoyl-CoA Night + NADH Night + H+ Night  (peroxisome Night)

32. (S)-3-Hydroxytetradecanoyl-CoA:NAD+ oxidoreductase
   (S)-3-Hydroxytetradecanoyl-CoA Night + NAD+ Night <-> NADH Night + H+ Night + 3-Oxotetradecanoyl-CoA Night  (peroxisome Night)

33. (S)-3-hydroxydodecanoyl-CoA:NAD+ oxidoreductase
   (S)-3-Hydroxydodecanoyl-CoA Night + NAD+ Night <-> 3-Oxododecanoyl-CoA Night + NADH Night + H+ Night  (peroxisome Night)

34. (S)-hydroxydecanoyl-CoA:NAD+ oxidoreductase
   (S)-Hydroxydecanoyl-CoA Night + NAD+ Night <-> NADH Night + H+ Night + 3-Oxodecanoyl-CoA Night  (peroxisome Night)

35. (S)-hydroxyhexanoyl-CoA:NAD+ oxidoreductase
   (S)-Hydroxyhexanoyl-CoA Night + NAD+ Night <-> NADH Night + H+ Night + 3-Oxohexanoyl-CoA Night  (peroxisome Night)

36. (S)-3-Hydroxydodecanoyl-CoA hydro-lyase
   (S)-3-Hydroxydodecanoyl-CoA Night -> 2-trans-Dodecenoyl-CoA Night + H2O Night  (cytoplasm Night)

37. trans-Dodec-2-enoyl-CoA reductase
   NADPH Night + H+ Night + 2-trans-Dodecenoyl-CoA Night -> NADP+ Night + Dodecanoyl-CoA Night  (cytoplasm Night)

38. (S)-3-Hydroxyhexadecanoyl-CoA hydro-lyase
   (S)-3-Hydroxyhexadecanoyl-CoA Night -> H2O Night + trans-Hexadec-2-enoyl-CoA Night  (cytoplasm Night)

39. hexadecanoyl-CoA:NADP+ trans-2-oxidoreductase; trans-Hexadec-2-enoyl-CoA reductase
   trans-Hexadec-2-enoyl-CoA Night + NADPH Night + H+ Night -> Palmitoyl-CoA Night + NADP+ Night  (cytoplasm Night)

40. (S)-3-Hydroxytetradecanoyl-CoA hydro-lyase
   (S)-3-Hydroxytetradecanoyl-CoA Night -> trans-Tetradec-2-enoyl-CoA Night + H2O Night  (cytoplasm Night)

41. trans-Tetradec-2-enoyl-CoA reductase
   NADPH Night + H+ Night + trans-Tetradec-2-enoyl-CoA Night -> NADP+ Night + Tetradecanoyl-CoA Night  (cytoplasm Night)

42. myristoyl-CoA:acetylCoA C-myristoyltransferase
   Tetradecanoyl-CoA Night + Acetyl-CoA Night -> 3-Oxopalmitoyl-CoA Night + CoA Night  (cytoplasm Night)

43. (S)-Hydroxydecanoyl-CoA hydro-lyase
   (S)-Hydroxydecanoyl-CoA Night -> trans-Dec-2-enoyl-CoA Night + H2O Night  (cytoplasm Night)

44. trans-Dec-2-enoyl-CoA reductase
   NADPH Night + H+ Night + trans-Dec-2-enoyl-CoA Night -> NADP+ Night + Decanoyl-CoA Night  (cytoplasm Night)

45. (S)-Hydroxyoctanoyl-CoA hydro-lyase
   (S)-Hydroxyoctanoyl-CoA Night -> trans-Oct-2-enoyl-CoA Night + H2O Night  (cytoplasm Night)

46. trans-Oct-2-enoyl-CoA reductase
   NADPH Night + H+ Night + trans-Oct-2-enoyl-CoA Night -> NADP+ Night + Octanoyl-CoA Night  (cytoplasm Night)

47. (S)-Hydroxyhexanoyl-CoA hydro-lyase
   (S)-Hydroxyhexanoyl-CoA Night -> trans-Hex-2-enoyl-CoA Night + H2O Night  (cytoplasm Night)

48. trans-Hex-2-enoyl-CoA reductase
   NADPH Night + H+ Night + trans-Hex-2-enoyl-CoA Night -> NADP+ Night + Hexanoyl-CoA Night  (cytoplasm Night)

Genes: AC205536.3_FG003, LOC100136826, LOC103647427, LOC100192102, LOC100283131, LOC100279930, LOC100280324, LOC100216648, GRMZM2G302259, LOC732776, AC195340.3_FG002, LOC100282384, LOC100279865, LOC103636591, LOC100191453, LOC100281028, LOC100191555, GRMZM2G051613, LOC100283425, GRMZM2G030510, GRMZM2G450705, GRMZM2G469489, GRMZM2G405584, GRMZM2G335564, GRMZM2G444541, GRMZM2G442129, GRMZM2G407924, GRMZM2G141605, LOC100282690, LOC100282224, LOC103634509, LOC100282004, LOC100194239, LOC100272681, GRMZM2G070685, GRMZM2G448142, LOC103629626, LOC100382182, LOC100280449, LOC100193340, LOC103635598, LOC542463, LOC100037830, LOC100274307, LOC100283944, LOC100382272, LOC103653944, LOC100191850, LOC100283852, LOC100281255, LOC103626932, LOC100191754, LOC100283462, GRMZM2G036634, NP_001183313

Subsystem: Fatty acid elongation